Arabidopsis (sysbiolux/ISB705MetabolicNetworkModeling): Reactions with no subsystem
Organism: Arabidopsis thaliana
160 reactions and 311 genes.

1. methanol:hydrogen-peroxide oxidoreductase
   H2O2 + Methanol <-> H2O + Formaldehyde  (cytoplasm)
   Genes: (RCI3 or PER4 or AT1G14550 or AT1G24110 or AT1G30870 or AT1G34510 or AT1G44970 or AT1G49570 or AT1G68850 or AT1G71695 or AT2G18140 or AT2G18150 or AT2G18980 or AT2G22420 or AT2G24800 or AT2G34060 or AT2G37130 or AT2G38380 or AT2G38390 or AT2G39040 or AT2G41480 or AT2G43480 or AT3G01190 or AT3G03670 or AT3G17070 or AT3G21770 or AT3G28200 or PRXCA or PRXCB or AT3G49960 or Prx37 or AT4G08780 or AT4G11290 or AT4G16270 or AT4G17690 or PRXR1 or AT4G26010 or AT4G30170 or AT4G31760 or AT4G33420 or AT4G36430 or AT4G37520 or AT4G37530 or PRX52 or PA2 or AT5G06730 or AT5G14130 or AT5G15180 or AT5G17820 or AT5G19880 or AT5G19890 or RHS18 or AT5G24070 or AT5G40150 or PER64 or AT5G47000 or AT5G51890 or AT5G58390 or AT5G58400 or AT5G64100 or AT5G64110 or AT5G64120 or AT5G66390 or RHS19) or (CAT3 or CAT1 or CAT2)

2. 2-oxo-acid carboxy-lyase (aldehyde-forming)
   H+ + 2-Oxo acid <-> CO2 + Aldehyde  (cytoplasm)
   Genes: AT4G33070

3. Aldehyde:NAD+ oxidoreductase
   H2O + NAD+ + Aldehyde <-> 2 H+ + NADH + Carboxylate  (cytoplasm)
   Genes: ALDH2B7

4. Cyanohydrin aldehyde-lyase (cyanide-forming)
   Aldehyde + Cyanide <-> Cyanohydrin  (cytoplasm)
   Genes: AT1G73050 or SCPL27

5. Cyanohydrin ketone-lyase
   Cyanide + Ketone <-> Cyanohydrin  (cytoplasm)
   Genes: AT1G73050 or SCPL27

6. nitrile,NADPH:oxygen oxidoreductase
   2 H+ + Oxygen + Nitrile + NADPH <-> H2O + NADP+ + Cyanohydrin  (cytoplasm)
   Genes: YUC3

7. Cyanoglycoside glucohydrolase
   H2O + Cyanoglycoside <-> D-Glucose + Cyanohydrin  (cytoplasm)
   Genes: BXL2 or (BGLU40 or BGLU15 or BGLU17 or BGLU44 or BGLU12 or BGLU13) or (AT3G47000 or AT3G47050)

8. Lactose galactohydrolase
   H2O + Lactose <-> D-Glucose + D-Galactose  (cytoplasm)
   Genes: BGAL17

9. beta-D-fructose-2,6-bisphosphate 2-phosphohydrolase
   H2O + beta-D-Fructose 2,6-bisphosphate <-> Orthophosphate + D-Fructose 6-phosphate  (cytoplasm)
   Genes: F2KP

10. D-glucose-6-phosphate aldose-ketose-isomerase
   D-Glucose 6-phosphate <-> D-Fructose 6-phosphate  (cytoplasm)
   Genes: PGI1

11. citrate hydroxymutase
   Isocitrate <-> Citrate  (mitochondrion)
   Genes: ACO3 or ACO2 or ACO1

12. Dihydrolipoamide:NAD+ oxidoreductase
   NAD+ + Dihydrolipoamide <-> H+ + NADH + Lipoamide  (cytoplasm)
   Genes: mtLPD1

13. 3-methyl-2-oxobutanoate:[dihydrolipoyllysine-residue
   CO2 + [Dihydrolipoyllysine-residue (2-methylpropanoyl)transferase] <-> H+ + 3-Methyl-2-oxobutanoic acid + Enzyme N6-(lipoyl)lysine  (cytoplasm)
   Genes: (AT1G21400 and BCDH BETA1 and DIN4 and AT5G09300) or AT5G34780

14. 4-methyl-2-oxopentanoate:[dihydrolipoyllysine-residue
   H+ + 4-Methyl-2-oxopentanoate + Enzyme N6-(lipoyl)lysine <-> CO2 + [Dihydrolipoyllysine-residue (2-methylpropanoyl)transferase]  (cytoplasm)
   Genes: (AT1G21400 and BCDH BETA1 and DIN4 and AT5G09300) or AT5G34780

15. ATP:[protein]-L-tyrosine O-phosphotransferase
   2 H+ + ADP + Protein tyrosine phosphate <-> ATP + Protein tyrosine  (cytoplasm)
   Genes: PPK1

16. 2-methylpropanoyl-CoA:enzyme N6-(dihydrolipoyl)lysine
   H+ + 3-Hydroxyanthranilate <-> CO2 + 2-Aminophenol  (cytoplasm)
   Genes: AT4G09520

17. Flavanone lyase (decyclizing)
   2'-Hydroxychalcone <-> Flavanone  (cytoplasm)
   Genes: TT5

18. flavanone lyase (decyclizing)
   Chalcone <-> Flavanone  (cytoplasm)
   Genes: TT5

19. flavanone,2-oxoglutarate:oxygen oxidoreductase (3-hydroxylating)
   12 CO2 + 12 Succinate + 13 Dihydroflavonol <-> 15 2-Oxoglutarate + 12 Oxygen + 12 Flavanone  (cytoplasm)
   Genes: F3H

20. R02198_c
   2-Oxoglutarate + L-Isoleucine <-> L-Glutamate + 3-Methyl-2-oxopentanoate  (cytoplasm)

21. 10-Formyltetrahydrofolyl L-glutamate:L-glutamate gamma-ligase
   ATP + L-Glutamate + 10-Formyltetrahydrofolyl L-glutamate <-> Orthophosphate + ADP + 10-Formyltetrahydrofolylpolyglutamate  (cytoplasm)
   Genes: GLA1

22. Glutamate drain
   L-Glutamate (C00025[c]) <-> L-Glutamate (C00025_biomass[c])  (cytoplasm)

23. Biomass synthesis (Leaf)
   30 ATP + 0.053 ALPHA-D-GLUCOSE + 0.21 L-Serine + 0.086 L-Threonine + 0.002 L-Methionine + 0.024 L-Cysteine + 0.1 L-Valine + 0.14 L-Leucine + 0.06 L-Isoleucine + 0.35 L-Glutamine + 0.01 L-Proline + 0.096 Sucrose + 0.001 L-Lysine + 0.08 L-Phenylalanine + 0.03 L-Tyrosine + 0.04 L-Tryptophan + 0.39 L-Asparagine + 0.04 p-Coumaryl alcohol + 0.048 Coniferol + 0.056 Sinapyl alcohol + 0.053 FRUCTOSE + 0.305 Cellulose + 0.026 Palmitate + 0.0027 dATP + 0.00166 dGTP + 0.0018 dCTP + 0.0028 TTP + 0.029 ATP + 0.0039 GTP + 0.0032 CTP + 0.0028 UTP + 0.265 Starch + 0.282 Xylose + 0.39 L-Glutamate + 0.107 L-Alanine + 0.162 L-Aspartate + 0.14 Glycine <-> 30 Orthophosphate + 30 ADP + Biomass  (cytoplasm)

24. R06860_c
   2-Oxoglutarate + Isochorismate <-> CO2 + Pyruvate + (1R,6R)-6-Hydroxy-2-succinylcyclohexa-2,4-diene-1-carboxylate  (cytoplasm)
   Genes: PHYLLO

25. 2-Acetolactate pyruvate-lyase (carboxylating)
   Pyruvate + 2-(alpha-Hydroxyethyl)thiamine diphosphate <-> Thiamin diphosphate + 2-Acetolactate  (cytoplasm)
   Genes: CSR1

26. (S)-2-Acetolactate pyruvate-lyase (carboxylating)
   Pyruvate + 2-(alpha-Hydroxyethyl)thiamine diphosphate <-> Thiamin diphosphate + (S)-2-Acetolactate  (cytoplasm)
   Genes: CSR1

27. (S)-2-Aceto-2-hydroxybutanoate pyruvate-lyase (carboxylating)
   Thiamin diphosphate + (S)-2-Aceto-2-hydroxybutanoate <-> 2-Oxobutanoate + 2-(alpha-Hydroxyethyl)thiamine diphosphate  (cytoplasm)
   Genes: CSR1

28. serine ammonia-lyase (pyruvate-forming)
   DL-Serine <-> Pyruvate + NH3  (cytoplasm)
   Genes: NP_192901

29. leucocyanidin,2-oxoglutarate:oxygen oxidoreductase
   2-Oxoglutarate + Oxygen + Leucocyanidin <-> H2O + CO2 + Succinate + cis-Dihydroquercetin  (cytoplasm)
   Genes: AT4G22870

30. di-trans,poly-cis-Decaprenyl-diphosphate:isopentenyl-diphosphate
   84 2-Oxoglutarate + 65 Oxygen + 65 Gibberellin A4 <-> 65 CO2 + 65 Succinate + 70 Gibberellin A34  (cytoplasm)
   Genes: CPT or cPT4

31. (gibberellin-44),2-oxoglutarate:oxygen oxidoreductase
   14 CO2 + 14 Succinate + 15 Gibberellin A19 <-> 18 2-Oxoglutarate + 14 Oxygen + Gibberellin A44  (cytoplasm)
   Genes: GA20OX1

32. dihydroflavonol,2-oxoglutarate:oxygen oxidoreductase
   12 H2O + 12 CO2 + 12 Succinate + 13 Flavonol <-> 15 2-Oxoglutarate + 12 Oxygen + 12 Dihydroflavonol  (cytoplasm)
   Genes: FLS1

33. 6-mercaptopurin:oxygen oxidoreductase
   84 2-Oxoglutarate + 65 Oxygen + 65 Gibberellin A4 <-> 65 CO2 + 65 Succinate + 70 Gibberellin A34  (cytoplasm)
   Genes: XDH1

34. 2-Propyn-1-al:NAD+ oxidoreductase
   H2O + NAD+ + 2-Propyn-1-al <-> 2 H+ + NADH + Propynoate  (cytoplasm)
   Genes: ALDH7B4

35. Sphinganine:NADP+ 3-oxidoreductase
   Sphinganine + FAD <-> FADH2 + Sphingosine  (cytoplasm)
   Genes: DET2

36. dTDPglucose 4-epimerase
   dTDP-galactose <-> dTDP-glucose  (cytoplasm)
   Genes: UGE1 or MUR4 or UGE3 or RHD1 or MEE25 or UGE2

37. R02771_c
   dTDP-glucose <-> H2O + dTDP-4-dehydro-6-deoxy-alpha-D-glucose  (cytoplasm)
   Genes: UXS5 or UXS1

38. Hydrogen-sulfide:ferredoxin oxidoreductase
   Reduced ferredoxin + Selenite <-> H2O + Oxidized ferredoxin + Selenide  (cytoplasm)
   Genes: SIR

39. Galactosylglycerol galactohydrolase
   H2O + 3-beta-D-Galactosyl-sn-glycerol <-> Glycerol + Galactose  (cytoplasm)
   Genes: BGAL2 or AT3G54440

40. (2S)-Flavan-4-ol:NADP+ 4-oxidoreductase
   H+ + NADPH + (2S)-Flavanone <-> NADP+ + (2S)-Flavan-4-ol  (cytoplasm)
   Genes: DFR

41. GDPmannose:glucomannan 1,4-beta-D-mannosyltransferase
   H+ + GDP + Glucomannan longer by one mannose unit <-> GDP-mannose + Glucomannan  (cytoplasm)
   Genes: ATCSLA09

42. UDP-L-rhamnose:flavonol-3-O-D-glucoside L-rhamnosyltransferase
   H+ + UDP + Flavonol 3-O-[alpha-L-rhamnosyl-(1->6)-beta-D-glucoside] <-> Flavonol 3-O-beta-D-glucoside + UDP-L-rhamnose  (cytoplasm)
   Genes: UGT78D1

43. UDPglucose:flavonol 3-O-D-glucosyltransferase
   H+ + UDP + Flavonol 3-O-beta-D-glucoside <-> UDP-glucose + Flavonol  (cytoplasm)
   Genes: UGT78D2

44. UDP-glucose:hydroquinone-O-b-D-glucosyltransferase
   H+ + UDP + Arbutin <-> UDP-glucose + p-Benzenediol  (cytoplasm)
   Genes: AT1G01390

45. UDP-glucose:thiohydroximate S-beta-D-glucosyltransferase
   H+ + UDP + desulfo-Glucosinolate <-> UDP-glucose + Thiohydroximic acid  (cytoplasm)
   Genes: UGT74B1

46. UDP-glucose:ferulate D-glucosyltransferase
   UDP + 1-O-Feruloyl-beta-D-glucose <-> UDP-glucose + Ferulate  (cytoplasm)
   Genes: UGT84A2

47. Aminoacyl-tRNA aminoacylhydrolase
   H2O + N-Substituted aminoacyl-tRNA <-> H+ + N-Substituted amino acid + tRNA  (cytoplasm)
   Genes: AT1G18440 and AT5G16870

48. Peptidylproline cis-trans-isomerase
   Peptidylproline (omega=180) <-> Peptidylproline (omega=0)  (cytoplasm)
   Genes: FKBP15-1

49. trans-2,3-didehydroacyl-CoA:NADP+ 4-oxidoreductase
   3 H+ + NADP+ + trans-2,3-Dehydroacyl-CoA <-> NADPH + trans,trans-2,3,4,5-Tetradehydroacyl-CoA  (cytoplasm)
   Genes: SDRB

50. 3alpha,7alpha-Dihydroxy-5beta-cholestan-26-al:NAD+ oxidoreductase
   2 H+ + NADH + 3alpha,7alpha-Dihydroxy-5beta-cholestanate <-> H2O + NAD+ + 3alpha,7alpha-Dihydroxy-5beta-cholestan-26-al  (cytoplasm)
   Genes: ALDH7B4

51. delta8,24-Cholestadien-3beta-ol delta7-delta8-isomerase
   NAD+ + 3alpha,7alpha,26-Trihydroxy-5beta-cholestane <-> H+ + NADH + 3alpha,7alpha-Dihydroxy-5beta-cholestan-26-al  (cytoplasm)
   Genes: AT1G22430 or AT1G22440 or AT5G42250 or HOT5

52. Propanoyl-CoA:acetyl-CoA C-acyltransferase
   CoA + 3alpha,7alpha-Dihydroxy-5beta-cholestanoyl-CoA <-> 2 H+ + Propanoyl-CoA + Chenodeoxycholoyl-CoA  (cytoplasm)
   Genes: PKT4 or (PKT3 and KAT5)

53. Propanoyl-CoA:acetyl-CoA C-acyltransferase
   FAD + 3alpha,7alpha-Dihydroxy-5beta-cholestanoyl-CoA <-> FADH2 + 3alpha,7alpha-Dihydroxy-5beta-cholest-24-enoyl-CoA  (cytoplasm)
   Genes: DET2

54. 1-(5-Phosphoribosyl)-5-amino-4-carboxyimidazole:L-aspartate ligase
   FAD + 3alpha,7alpha,12alpha-Trihydroxy-5beta-cholestanoyl-CoA <-> FADH2 + 3alpha,7alpha,12alpha-Trihydroxy-5beta-cholest-24-enoyl-CoA  (cytoplasm)
   Genes: DET2

55. 4alpha-Methylcholesta-8-en-3beta-ol delta7-delta8-isomerase
   4alpha-Methylcholesta-8-en-3beta-ol <-> Methostenol  (cytoplasm)
   Genes: HYD1

56. ATP:L-selenomethione S-adenosyltransferase
   H+ + Orthophosphate + Diphosphate + Se-Adenosylselenomethionine <-> H2O + ATP + Selenomethionine  (cytoplasm)
   Genes: MAT3 or MTO3

57. O3-Acetyl-L-serine acetate-lyase (adding hydrogen sulfide)
   H+ + Sulfite + Acetate + L-Cysteine + Thioredoxin disulfide <-> O-Acetyl-L-serine + Thioredoxin + Thiosulfate  (cytoplasm)

58. 3,4-Dihydroxyphenylethyleneglycol:NAD+ oxidoreductase
   2-Carboxy-2,3-dihydro-5,6-dihydroxyindole <-> CO + 5,6-Dihydroxyindole  (cytoplasm)
   Genes: AT4G09520

59. Carbon-monoxide:oxygen oxidoreductase
   H2O + CO + Oxygen <-> CO2 + H2O2  (cytoplasm)

60. ATP:adenylylsulfate 3'-phosphotransferase
   2 H+ + ADP + 3'-Phosphoadenylylselenate <-> ATP + Adenylylselenate  (cytoplasm)
   Genes: APK4

61. (5-L-glutamyl)-peptide:Se-Methylselenocysteine 5-glutamyltransferase
   (5-L-Glutamyl)-peptide + Se-Methylselenocysteine <-> Peptide + gamma-Glutamyl-Se-methylselenocysteine  (cytoplasm)
   Genes: GGT1

62. Benzoyl acetate: CoA ligase
   Oxygen + Fluorene <-> H2O + Fluoren-9-ol  (cytoplasm)
   Genes: (CYP78A8 or CYP86A4 or CYP77B1 or CYP71A18 or CYP71B28 or CYP71B29 or CYP78A5 or CYP71A12 or CYP90D1 or CYP71B16 or CYP71B17 or CYP71B19 or CYP71B21 or CYP71B22 or CYP71B23 or CYP71B3 or CYP71B24 or CYP71B25 or CYP71B4 or CYP71B26 or CYP71B34 or CYP71B35 or CYP71B36 or PAD3 or BR6OX2 or CYP71B38 or CYP76G1 or CYP71B5 or CYP71B30P or CYP71B31 or CYP94D2 or CYP71A19 or CYP71A20 or CYP705A2 or CYP705A3 or CYP82C4 or CYP81H1 or CYP81D5 or CYP81D4 or CYP81D3 or CYP81D2 or CYP81D8 or CYP81F3 or CYP81F4 or CYP91A2 or CYP77A9 or CYP77A4 or CPD or CYP78A7 or CYP86B1 or CYP71A15 or CYP71A14 or CYP71B11 or CYP71B12 or CYP71B13 or CYP71B14 or CYP81D1 or BR6OX1 or CYP71A16 or CYP96A4 or CYP81F2 or CYP71B10 or CYP86A1) or LYC or BT2 or DES-1-LIKE or FAH1 or ROT3 or CYP84A4 or BR6OX1 or LUT2

63. Nitrile aminohydrolase
   Diphosphate + all-trans-Octaprenyl diphosphate <-> Isopentenyl diphosphate + all-trans-Heptaprenyl diphosphate  (cytoplasm)
   Genes: SPS2

64. di-trans,poly-cis-decaprenyl-diphosphate:isopentenyl-diphosphate
   Isopentenyl diphosphate + di-trans,poly-cis-Decaprenyl diphosphate <-> Diphosphate + di-trans,poly-cis-Undecaprenyl diphosphate  (cytoplasm)
   Genes: CPT

65. ditrans,dicis-pentaprenyl-diphosphate:isopentenyl-diphosphate
   Isopentenyl diphosphate + di-trans,poly-cis-Pentaprenyl diphosphate <-> Diphosphate + di-trans,poly-cis-Hexaprenyl diphosphate  (cytoplasm)
   Genes: CPT

66. ditrans,tricis-hexaprenyl-diphosphate:isopentenyl-diphosphate
   Isopentenyl diphosphate + di-trans,poly-cis-Hexaprenyl diphosphate <-> Diphosphate + di-trans,poly-cis-Heptaprenyl diphosphate  (cytoplasm)
   Genes: CPT

67. ditrans,tetracis-heptaprenyl-diphosphate:isopentenyl-diphosphate
   Isopentenyl diphosphate + di-trans,poly-cis-Heptaprenyl diphosphate <-> Diphosphate + di-trans,poly-cis-Octaprenyl diphosphate  (cytoplasm)
   Genes: CPT

68. ditrans,pentacis-octaprenyl-diphosphate:isopentenyl-diphosphate
   Isopentenyl diphosphate + di-trans,poly-cis-Octaprenyl diphosphate <-> Diphosphate + di-trans,poly-cis-Nonaprenyl diphosphate  (cytoplasm)
   Genes: CPT

69. ditrans,hexacis-nonaprenyl-diphosphate:isopentenyl-diphosphate
   Isopentenyl diphosphate + di-trans,poly-cis-Nonaprenyl diphosphate <-> Diphosphate + di-trans,poly-cis-Decaprenyl diphosphate  (cytoplasm)
   Genes: CPT

70. trans,trans,cis-geranylgeranyl-diphosphate:isopentenyl-diphosphate
   Isopentenyl diphosphate + trans,trans,cis-Geranylgeranyl diphosphate <-> Diphosphate + di-trans,poly-cis-Pentaprenyl diphosphate  (cytoplasm)
   Genes: CPT

71. flavan-3-ol:NADP+ oxidoreductase
   6 H+ + NADPH + Anthocyanidin <-> NADP+ + Favan-3-ol  (cytoplasm)
   Genes: BAN

72. flavan-3-ol:NAD+ oxidoreductase
   11 H+ + 3 NADH + 2 Anthocyanidin <-> 3 NAD+ + 2 Favan-3-ol  (cytoplasm)
   Genes: BAN

73. S-prenyl-L-cysteine:oxygen oxidoreductase
   H2O2 + L-Cysteine + Prenal <-> H2O + Oxygen + Prenyl-L-cysteine  (cytoplasm)
   Genes: FCLY

74. (9Z,11E,14Z)-(13S)-hydroperoxyoctadeca-9,11,14-trienoate
   2 Geranylgeranyl diphosphate <-> 2 H+ + Phytoene  (cytoplasm)
   Genes: PSY

75. parathion oxidoreductase
   Parathion <-> Paraoxon  (cytoplasm)
   Genes: CYP78A8

76. N-linked-glycopeptide-(N-acetyl-beta-D-glucosaminyl)-L-asparagine
   H2O + 4-N-(N-Acetyl-D-glucosaminyl)-protein <-> H+ + N-Acetyl-beta-D-glucosaminylamine + Peptide L-aspartate  (cytoplasm)
   Genes: PNG1

77. 6-hydroxynicotinate,hydrogen-donor:oxygen oxidoreductase
   Oxygen + 2 6-Hydroxynicotinate <-> 2 CO2 + 2 2,5-Dihydroxypyridine  (cytoplasm)
   Genes: PDS3

78. Uridine triphosphate:AMP phosphotransferase;
   AMP + UTP <-> ADP + UDP  (cytoplasm)

79. Acyl-CoA:acceptor 2,3-oxidoreductase
   Acyl-CoA + Hydrogen-acceptor <-> 2,3-Dehydroacyl-CoA + Hydrogen-donor  (cytoplasm)
   Genes: IBR3

80. L-serine hydro-lyase (adding homocysteine; L-cystathionine-forming)
   H2O + 4-Hydroxybenzoate + Hydrogen-acceptor <-> Oxygen + 4-Hydroxybenzaldehyde + Hydrogen-donor  (cytoplasm)
   Genes: PDS3

81. Neurosporene, hydrogen-donor:oxygen oxidoreductase
   beta-Zeacarotene + Hydrogen-acceptor <-> gamma-Carotene + Hydrogen-donor + Hydrogen  (cytoplasm)
   Genes: ZDS

82. Glutaryl-CoA:(acceptor) 2,3-oxidoreductase
   Hydrogen-acceptor + 2,6-Dihydroxycyclohexane-1-carboxyl-CoA <-> 6-Oxo-2-hydroxycyclohexane-1-carboxyl-CoA + Hydrogen-donor  (cytoplasm)
   Genes: AT1G18270 or (AT3G03330 and IBR1)

83. R00840_c
   Inositol 1-phosphate <-> D-Glucose 6-phosphate  (cytoplasm)
   Genes: MIPS2 or MIPS1 or MIPS3

84. Glycerone phosphate phosphohydrolase
   H2O + Glycerone phosphate <-> Orthophosphate + Glycerone  (cytoplasm)
   Genes: PAP3

85. R01222_c
   5,10-Methylenetetrahydrofolate + FADH2 <-> 5-Methyltetrahydrofolate + FAD  (cytoplasm)
   Genes: MTHFR2 or MTHFR1

86. R01679_c
   Orthophosphate + Lactose <-> H2O + Lactose 6-phosphate  (cytoplasm)
   Genes: BGAL2 or AT3G54440

87. R02086_c
   N-Acetyl-D-glucosamine 6-phosphate <-> N-Acetyl-D-glucosamine 1-phosphate  (cytoplasm)
   Genes: DRT101

88. R00415_c
   UTP + N-Acetyl-D-glucosamine 1-phosphate <-> Diphosphate + UDP-N-acetyl-D-glucosamine  (cytoplasm)
   Genes: GlcNAc1pUT1

89. R05027_c
   UDP-N-acetyl-D-glucosamine + Undecaprenyl-diphospho-N-acetylmuramoyl-L-alanyl-D-glutamyl-L-lysyl-D-alanyl-D-alanine <-> UDP + Undecaprenyl-diphospho-N-acetylmuramoyl-(N-acetylglucosamine)-L-alanyl-D-glutamyl-L-lysyl-D-alanyl-D-alanine  (cytoplasm)
   Genes: AT1G73740

90. R05028_c
   ATP + NH3 + Undecaprenyl-diphospho-N-acetylmuramoyl-(N-acetylglucosamine)-L-alanyl-D-glutamyl-L-lysyl-D-alanyl-D-alanine <-> Orthophosphate + ADP + Undecaprenyl-diphospho-N-acetylmuramoyl-(N-acetylglucosamine)-L-alanyl-D-glutaminyl-L-lysyl-D-alanyl-D-alanine  (cytoplasm)
   Genes: GLN1;5 or GLN1.3 or GSR 1

91. NADH:ubiquinone oxidoreductase
   Ubiquinol <-> 2 H+ + Ubiquinone  (cytoplasm)
   Genes: (AT1G16700 and CI51 and AT1G16700 and NDA2 and NDB3 and CI51 and EMB1467 and FRO1) or (AT1G49140 and AT2G47690 and AT3G03070 and AT3G18410 and AT3G62790 and AT5G52840 and AT1G49140 and AT2G47690 and AT3G03070 and AT3G18410 and AT3G62790 and AT5G52840) or (AT2G02050 and AT2G07751 and AT5G47890 and ndhC and (ndhB and ARTHMP026) and ndhF and (ndhD and ARTHMP051) and (ndhE and ARTHMP058) and ndhG and ndhA and ARTHMP006 and (ARTHMP007 and ARTHMP007) and (ARTHMP024 and ARTHMP024) and (ARTHMP043 and ARTHMP043) and ARTHMP051 and ARTHMP086 and AT5G47890 and ARTHMP006) or (AT2G07785 and AT2G20360) or AT2G33220 or AT3G06310 or (AT3G08610 and AT5G18800 and CIB22) or ((AT3G12260 and AT4G02580) and CIB22 and AT3G12260) or (AT4G02580 and ndhJ and ndhK and (ndhI and AT2G02050) and ndhH and AT3G06310) or EMB1467 or AT2G33220 or AT3G08610 or NDB1

92. Ubiquitin-C-terminal-thiolester hydrolase
   H2O + Ubiquitin C-terminal thiolester <-> Thiol + Ubiquitin  (cytoplasm)
   Genes: UBP26 and UBP27 and UBP5

93. Thioglucoside glucohydrolase
   2 Thiol + Sugar <-> H2O + 2 Thioglucoside  (cytoplasm)
   Genes: BGLU28

94. Ubiquitin:protein-lysine N -ligase (AMP-forming)
   ATP + Ubiquitin + Protein lysine <-> AMP + Diphosphate + Protein N-ubiquityllysine  (cytoplasm)
   Genes: AT5G65740 and BIG

95. R02435_c
   3'-Phosphoadenylyl sulfate + 2-Aminoacrylate <-> L-Cysteate + Adenosine 3',5'-bisphosphate  (cytoplasm)
   Genes: SOT12

96. 11beta-Hydroxysteroid:NADP+ 11-oxidoreductase
   NADP+ + 11beta-Hydroxysteroid <-> H+ + NADPH + 11-Oxosteroid  (cytoplasm)
   Genes: HSD2

97. ATP:protamine O-phosphotransferase
   ATP + Protamine <-> ADP + O-Phosphoprotamine  (cytoplasm)
   Genes: AT2G37840 and FLS2 and GCN2 and AT2G37840

98. R04008_c
   CO2 + 4-Guanidinobutanal <-> 2-Oxoarginine  (cytoplasm)
   Genes: AT4G09520

99. 11beta-Hydroxyandrost-4-ene-3,17-dione:NADP+ 11-oxidoreductase
   NAD+ + 11beta-Hydroxyandrost-4-ene-3,17-dione <-> H+ + NADH + Adrenosterone  (cytoplasm)
   Genes: HSD2

100. (2S)-flavan-4-ol:NADP+ 4-oxidoreductase;
   Se-Adenosylselenomethionine + Methyl group acceptor <-> Se-Adenosylselenohomocysteine + Methyl-acceptor  (cytoplasm)
   Genes: AT1G50000 or PRMT1A or DIM1A or AT3G13180 or PRMT6 or AT3G27180 or PRMT7 or PRMT11

101. Se-Adenosylselenohomocysteine hydrolase
   H2O + Se-Adenosylselenohomocysteine <-> Adenosine + Selenohomocysteine  (cytoplasm)
   Genes: SAHH2

102. R05033_c
   ATP + NH3 + Undecaprenyl-diphospho-N-acetylmuramoyl-(N-acetylglucosamine)-L- <-> Orthophosphate + ADP + Undecaprenyl-diphospho-N-acetylmuramoyl-(N-acetylglucosamine)-L-alanyl-D-glutaminyl-meso-2,6-diaminopimeloyl-D-alanyl-D-alanine  (cytoplasm)
   Genes: GLN1;5 or GLN1.3 or GSR 1

103. R05201_c
   Phosphonoacetaldehyde + Methylcobalamin <-> 2-Hydroxypropylphosphonate + Vitamin B12  (cytoplasm)
   Genes: AT1G50000 or PRMT1A or DIM1A or AT3G13180 or PRMT6 or AT3G27180 or PRMT7 or PRMT11

104. R05883_c
   2-C-Methyl-D-erythritol 2,4-cyclodiphosphate + Protein dithiol <-> H2O + 1-Hydroxy-2-methyl-2-butenyl 4-diphosphate + Protein disulfide  (cytoplasm)
   Genes: HDS

105. leucocyanidin,2-oxoglutarate:oxygen oxidoreductase
   GDP-L-fucose + (GlcNAc)4(Man)3(Asn)1 <-> Glycan + (GlcNAc)4(LFuc)1(Man)3(Asn)1  (cytoplasm)
   Genes: FUT11

106. n-alkanal:NADP+ 2-oxidoreductase
   NADP+ + n-Alkanal <-> H+ + NADPH + Alk-2-enal  (cytoplasm)
   Genes: AT1G65560

107. Non enzymatic reaction; Arginine and proline metabolism
   L-Glutamate 5-semialdehyde <-> (S)-1-Pyrroline-5-carboxylate  (cytoplasm)

108. Glucose isomeres
   Glucose <-> alpha-D-Glucose  (cytoplasm)

109. Glucose drain
   alpha-D-Glucose <-> ALPHA-D-GLUCOSE  (cytoplasm)

110. Glucose isomeres
   Glucose <-> alpha-D-Glucose  (periplasm)

111. Oxidative phosphorilation (overall in mitochondria)
   1.5 ADP + 1.5 Orthophosphate + FADH2 + 0.5 Oxygen <-> H2O + 1.5 ATP + FAD  (mitochondrion)

112. Non enzymatic reaction; Ascorbate and alderate metabolism
   2 Monodehydroascorbate <-> Ascorbate + Dehydroascorbate  (cytoplasm)

113. Serine drain
   L-Serine (C00065[c]) <-> L-Serine (C00065_biomass[c])  (cytoplasm)

114. Threonine drain
   L-Threonine (C00188[c]) <-> L-Threonine (C00188_biomass[c])  (cytoplasm)

115. Mehionine drain
   L-Methionine (C00073[c]) <-> L-Methionine (C00073_biomass[c])  (cytoplasm)

116. Cysteine drain
   L-Cysteine (C00097[c]) <-> L-Cysteine (C00097_biomass[c])  (cytoplasm)

117. Valine drain
   L-Valine (C00183[c]) <-> L-Valine (C00183_biomass[c])  (cytoplasm)

118. Leucine drain
   L-Leucine (C00123[c]) <-> L-Leucine (C00123_biomass[c])  (cytoplasm)

119. Isoleucine drain
   L-Isoleucine (C00407[c]) <-> L-Isoleucine (C00407_biomass[c])  (cytoplasm)

120. Glutamine drain
   L-Glutamine (C00064[c]) <-> L-Glutamine (C00064_biomass[c])  (cytoplasm)

121. Arginine drain
   L-Arginine (C00062[c]) <-> L-Arginine (C00062_biomass[c])  (cytoplasm)

122. Proline drain
   L-Proline (C00148[c]) <-> L-Proline (C00148_biomass[c])  (cytoplasm)

123. Sucrose drain
   Sucrose (C00089[c]) <-> Sucrose (C00089_biomass[c])  (cytoplasm)

124. Lysine drain
   L-Lysine (C00047[c]) <-> L-Lysine (C00047_biomass[c])  (cytoplasm)

125. Histidine drain
   L-Histidine (C00135[c]) <-> L-Histidine (C00135_biomass[c])  (cytoplasm)

126. Phenylalanine drain
   L-Phenylalanine (C00079[c]) <-> L-Phenylalanine (C00079_biomass[c])  (cytoplasm)

127. Tyrosine drain
   L-Tyrosine (C00082[c]) <-> L-Tyrosine (C00082_biomass[c])  (cytoplasm)

128. Tryptophan drain
   L-Tryptophan (C00078[c]) <-> L-Tryptophan (C00078_biomass[c])  (cytoplasm)

129. Asparagine drain
   L-Asparagine (C00152[c]) <-> L-Asparagine (C00152_biomass[c])  (cytoplasm)

130. 4-Coumaryl alcohol drain
   4-Coumaryl alcohol <-> p-Coumaryl alcohol  (cytoplasm)

131. Coniferyl alcohol drain
   Coniferyl alcohol <-> Coniferol  (cytoplasm)

132. Sinapyl alcohol drain
   Sinapyl alcohol (C02325[c]) <-> Sinapyl alcohol (C02325_biomass[c])  (cytoplasm)

133. Fructose drain
   beta-D-Fructose <-> FRUCTOSE  (cytoplasm)

134. Cellulose drain
   Cellulose (C00760[c]) <-> Cellulose (C00760_biomass[c])  (cytoplasm)

135. FA biomass drain
   Hexadecanoic acid <-> Palmitate  (cytoplasm)

136. dATP drain
   dATP <-> Diphosphate + dATP  (cytoplasm)

137. dGTP drain
   dGTP <-> Diphosphate + dGTP  (cytoplasm)

138. dCTP drain
   dCTP <-> Diphosphate + dCTP  (cytoplasm)

139. dTTP drain
   dTTP <-> Diphosphate + TTP  (cytoplasm)

140. ATP drain
   ATP <-> Diphosphate + ATP  (cytoplasm)

141. GTP drain
   GTP <-> Diphosphate + GTP  (cytoplasm)

142. CTP drain
   CTP <-> Diphosphate + CTP  (cytoplasm)

143. UTP drain
   UTP <-> Diphosphate + UTP  (cytoplasm)

144. Xylose drain (Hemicellulose)
   D-Xylose <-> Xylose  (cytoplasm)

145. Alanine drain
   L-Alanine (C00041[c]) <-> L-Alanine (C00041_biomass[c])  (cytoplasm)

146. Aspartate drain
   L-Aspartate (C00049[c]) <-> L-Aspartate (C00049_biomass[c])  (cytoplasm)

147. Glycine drain
   Glycine (C00037[c]) <-> Glycine (C00037_biomass[c])  (cytoplasm)

148. Light_rxn_1
   H+ + 3 Orthophosphate + 3 ADP + 2 NADP+ + 9 hvi <-> H2O + 3 ATP + Oxygen + 2 NADPH + 9 hvo  (cytoplasm)

149. L-asparagine hydro-lyase (3-cyanoalanine-forming)
   4-Hydroxybutanoic acid <-> Vinylacetyl-CoA  (cytoplasm)

150. Carbon-monoxide:oxygen oxidoreductase
   Cysteine <-> DL-Serine  (cytoplasm)

151. (R)-Pantoate:NADP+ 2-oxidoreductase
   Pelargonidin 3-O-glucoside <-> Pelargonidin 3-O-(6-caffeoyl-beta-D-glucoside) 5-O-beta-D-glucoside  (cytoplasm)

152. alpha-Carotene_production
   alpha-Carotene <-> delta-Carotene  (cytoplasm)

153. delta-Carotene_production
   delta-Carotene <-> Lycopene  (cytoplasm)

154. Lycopene_production
   Lycopene <-> Neurosporene  (cytoplasm)

155. biotin-carboxyl-carrier-protein:carbon-dioxide ligase (ADP-forming)
   ATP + HCO3- + Holo-[carboxylase] <-> 2 H+ + Orthophosphate + ADP + Carboxybiotin-carboxyl-carrier protein  (cytoplasm)
   Genes: ACC1

156. Acetyl-CoA:carbon-dioxide ligase (ADP-forming)
   Acetyl-CoA + Carboxybiotin-carboxyl-carrier protein <-> Malonyl-CoA + Holo-[carboxylase]  (cytoplasm)
   Genes: ACC1

157. S-Adenosyl-L-methionine:[3-phospho-D-glycerate-carboxy-lyase
   S-Adenosyl-L-homocysteine + [Ribulose-1,5-bisphosphate-carboxylase]-N6-methyl-L-lysine <-> S-Adenosyl-L-methionine + [Ribulose-1,5-bisphosphate-carboxylase]-lysine  (cytoplasm)
   Genes: LSMT-L

158. S-Adenosyl-L-methionine:2-(3-carboxy-3-aminopropyl)-L-histidine
   S-Adenosyl-L-methionine + Peptide 2-[3-carboxy-3-(dimethylammonio)propyl]-L-histidine <-> S-Adenosyl-L-homocysteine + Peptide diphthine  (cytoplasm)
   Genes: AT4G31790

159. Ferredoxin:NAD oxidoreductase
   Oxidized ferredoxin + 5 NADH <-> 5 H+ + Reduced ferredoxin + 5 NAD+  (periplasm)

160. Ferredoxin:NADP+ oxidoreductase
   5 H+ + 3 Reduced ferredoxin + 5 NADP+ <-> 3 Oxidized ferredoxin + 5 NADPH  (periplasm)
   Genes: FNR2 or RFNR2 or RFNR1 or AT4G32360 or FNR1

Genes: ALDH2B7, RCI3, PER4, AT1G14550, AT1G24110, AT1G30870, AT1G34510, AT1G44970, AT1G49570, AT1G68850, AT1G71695, AT2G18140, AT2G18150, AT2G18980, AT2G22420, AT2G24800, AT2G34060, AT2G37130, AT2G38380, AT2G38390, AT2G39040, AT2G41480, AT2G43480, AT3G01190, AT3G03670, AT3G17070, AT3G21770, AT3G28200, PRXCA, PRXCB, AT3G49960, Prx37, AT4G08780, AT4G11290, AT4G16270, AT4G17690, PRXR1, AT4G26010, AT4G30170, AT4G31760, AT4G33420, AT4G36430, AT4G37520, AT4G37530, PRX52, PA2, AT5G06730, AT5G14130, AT5G15180, AT5G17820, AT5G19880, AT5G19890, RHS18, AT5G24070, AT5G40150, PER64, AT5G47000, AT5G51890, AT5G58390, AT5G58400, AT5G64100, AT5G64110, AT5G64120, AT5G66390, RHS19, CAT3, CAT1, CAT2, AT4G33070, F2KP, PGI1, BGAL17, BGLU28, ACO3, ACO2, ACO1, AT1G73050, SCPL27, mtLPD1, AT1G21400, BCDH BETA1, DIN4, AT5G09300, AT5G34780, PPK1, AT4G09520, YUC3, TT5, ALDH7B4, DET2, UGE1, MUR4, UGE3, RHD1, MEE25, UGE2, CSR1, UGT78D2, SIR, BGAL2, AT3G54440, DFR, ATCSLA09, UGT78D1, AT1G18440, AT5G16870, FKBP15-1, SDRB, ACC1, PKT4, PKT3, KAT5, HYD1, MAT3, MTO3, AT1G22430, AT1G22440, AT5G42250, HOT5, APK4, GGT1, SAHH2, BXL2, BGLU40, BGLU15, BGLU17, BGLU44, BGLU12, BGLU13, AT3G47000, AT3G47050, LSMT-L, CYP78A8, CYP86A4, CYP77B1, CYP71A18, CYP71B28, CYP71B29, CYP78A5, CYP71A12, CYP90D1, CYP71B16, CYP71B17, CYP71B19, CYP71B21, CYP71B22, CYP71B23, CYP71B3, CYP71B24, CYP71B25, CYP71B4, CYP71B26, CYP71B34, CYP71B35, CYP71B36, PAD3, BR6OX2, CYP71B38, CYP76G1, CYP71B5, CYP71B30P, CYP71B31, CYP94D2, CYP71A19, CYP71A20, CYP705A2, CYP705A3, CYP82C4, CYP81H1, CYP81D5, CYP81D4, CYP81D3, CYP81D2, CYP81D8, CYP81F3, CYP81F4, CYP91A2, CYP77A9, CYP77A4, CPD, CYP78A7, CYP86B1, CYP71A15, CYP71A14, CYP71B11, CYP71B12, CYP71B13, CYP71B14, CYP81D1, BR6OX1, CYP71A16, CYP96A4, CYP81F2, CYP71B10, CYP86A1, LYC, BT2, DES-1-LIKE, FAH1, ROT3, CYP84A4, LUT2, SPS2, AT1G01390, CPT, BAN, FCLY, PSY, AT4G31790, UGT74B1, PNG1, UGT84A2, PDS3, IBR3, GlcNAc1pUT1, MIPS2, MIPS1, MIPS3, PAP3, MTHFR2, MTHFR1, DRT101, AT1G16700, CI51, NDA2, NDB3, EMB1467, FRO1, AT1G49140, AT2G47690, AT3G03070, AT3G18410, AT3G62790, AT5G52840, AT2G02050, AT2G07751, AT5G47890, ndhC, ndhB, ARTHMP026, ndhF, ndhD, ARTHMP051, ndhE, ARTHMP058, ndhG, ndhA, ARTHMP006, ARTHMP007, ARTHMP024, ARTHMP043, ARTHMP086, AT2G07785, AT2G20360, AT2G33220, AT3G06310, AT3G08610, AT5G18800, CIB22, AT3G12260, AT4G02580, ndhJ, ndhK, ndhI, ndhH, NDB1, UBP26, UBP27, UBP5, SOT12, UXS5, UXS1, HSD2, AT2G37840, FLS2, GCN2, AT5G65740, BIG, ZDS, AT1G50000, PRMT1A, DIM1A, AT3G13180, PRMT6, AT3G27180, PRMT7, PRMT11, AT1G73740, GLN1;5, GLN1.3, GSR 1, GLA1, AT1G18270, AT3G03330, IBR1, HDS, FUT11, PHYLLO, AT1G65560, AT4G22870, FNR2, RFNR2, RFNR1, AT4G32360, FNR1, cPT4, GA20OX1, F3H, FLS1, XDH1, NP_192901